SRR9220113.asm1 (Gibbons-Lab/2021_microbiome_course_data): ATP-driven transport
Organism: an organism or community that the file does not name
13 reactions and 17 genes.
The model file names no subsystems; reactions are grouped by the subsystem or pathway that their identifiers have in BiGG, VMH, KEGG or MetaCyc, so a group may be only a fragment of its pathway.

1. L-arginine transport via ABC system (ARGabc), EC 3.6.3.21
   L-Arginine [extracellular space] + ATP [cytosol] + H2O [cytosol] → ADP [cytosol] + L-Arginine [cytosol] + H+ [cytosol] + Phosphate [cytosol]
   Genes: k141_127_73 or k141_156_103 or k141_156_104 or k141_287_176 or (k141_127_72 and k141_127_73) or (k141_127_71 and k141_127_73 and k141_156_104)
   Rhea 29879, 29880; MetaNetX MNXR95952

2. L-asparagine transport via ABC system (ASNabc)
   L-Asparagine [extracellular space] + ATP [cytosol] + H2O [cytosol] → ADP [cytosol] + L-Asparagine [cytosol] + H+ [cytosol] + Phosphate [cytosol]
   Genes: k141_127_73 or k141_156_103 or k141_156_104 or k141_287_176
   MetaNetX MNXR96065

3. Glycine transport via ABC system (GLYabc)
   ATP [cytosol] + Glycine [extracellular space] + H2O [cytosol] → ADP [cytosol] + Glycine [cytosol] + H+ [cytosol] + Phosphate [cytosol]
   Genes: k141_127_73 or k141_156_103 or k141_156_104 or k141_287_176
   MetaNetX MNXR100367

4. L-lysine transport via ABC system (LYSabc), EC 3.6.3.21
   ATP [cytosol] + H2O [cytosol] + L-Lysine [extracellular space] → ADP [cytosol] + H+ [cytosol] + L-Lysine [cytosol] + Phosphate [cytosol]
   Genes: k141_127_73 or k141_156_103 or k141_156_104 or k141_287_176
   Rhea 29887, 29888; MetaNetX MNXR101265

5. NAabc
   ATP [cytosol] + H2O [cytosol] + Sodium [extracellular space] → ADP [cytosol] + H+ [cytosol] + Sodium [cytosol] + Phosphate [cytosol]
   Genes: k141_127_87

6. NO3abc
   ATP [cytosol] + H2O [cytosol] + Nitrate [extracellular space] → ADP [cytosol] + H+ [cytosol] + Nitrate [cytosol] + Phosphate [cytosol]
   Genes: k141_282_21 or k141_287_176

7. PHEabc
   ATP [cytosol] + H2O [cytosol] + L-Phenylalanine [extracellular space] → ADP [cytosol] + H+ [cytosol] + L-Phenylalanine [cytosol] + Phosphate [cytosol]
   Genes: k141_127_73 or k141_156_103 or k141_156_104 or k141_287_176

8. PPATabc
   ATP [cytosol] + H2O [cytosol] + Phosphonate [extracellular space] → ADP [cytosol] + H+ [cytosol] + Phosphate [cytosol] + Phosphonate [cytosol]
   Genes: k141_54_103 or k141_54_104

9. Raffinose transport via ABC system (import) (RAFFabc)
   ATP [cytosol] + H2O [cytosol] + Raffinose [extracellular space] → ADP [cytosol] + H+ [cytosol] + Phosphate [cytosol] + Raffinose [cytosol]
   Genes: k141_302_10 and k141_302_8 and k141_302_9
   MetaNetX MNXR103417

10. L-serine transport via ABC system (SERabc)
   ATP [cytosol] + H2O [cytosol] + L-Serine [extracellular space] → ADP [cytosol] + H+ [cytosol] + Phosphate [cytosol] + L-Serine [cytosol]
   Genes: k141_127_73 or k141_156_103 or k141_156_104 or k141_287_176
   MetaNetX MNXR104351

11. L-threonine transport via ABC system (THRabc)
   ATP [cytosol] + H2O [cytosol] + L-Threonine [extracellular space] → ADP [cytosol] + H+ [cytosol] + Phosphate [cytosol] + L-Threonine [cytosol]
   Genes: k141_127_73 or k141_156_103 or k141_156_104 or k141_287_176 or (k141_91_113 and k141_91_114 and k141_91_115 and k141_91_116)
   MetaNetX MNXR104849

12. TRPabc
   ATP [cytosol] + H2O [cytosol] + L-Tryptophan [extracellular space] → ADP [cytosol] + H+ [cytosol] + Phosphate [cytosol] + L-Tryptophan [cytosol]
   Genes: k141_127_73 or k141_156_103 or k141_156_104 or k141_287_176

13. TYRabc
   ATP [cytosol] + H2O [cytosol] + L-Tyrosine [extracellular space] → ADP [cytosol] + H+ [cytosol] + Phosphate [cytosol] + L-Tyrosine [cytosol]
   Genes: k141_127_73 or k141_156_103 or k141_156_104 or k141_287_176